One subsystem of YL27 (AGStecher/OMM12-Resource), a genome-scale metabolic model of an organism or community that the file does not name: 19 reactions and 12 genes.

reaction | equation | compartment | EC | gene rule | PMID
quinone reductase | H+ + NADH + Menaquinone 7 -> NAD + mql7 | cytosol | 7.1.1.2, 1.6.5.3 | QQR09240_1 | -
NADH:ubiquinone oxidoreductase | H+ + NADH + Q -> NAD + QH2 | cytosol | 7.1.1.2, 1.6.5.3 | (QQR08468_1 and QQR08469_1 and QQR08479_1 and QQR08480_1 and QQR08830_1 and QQR08831_1 and QQR08832_1 and QQR08834_1) or QQR09240_1 | -
NADH dehydrogenase (ubiquinone-8 & 3 protons) (periplasm) | 5 H+ [cytosol] + NADH [cytosol] + Ubiquinone-8 [cytosol] <-> NAD [cytosol] + 4 H+ [extracellular space] + Ubiquinol-8 [cytosol] | several | 7.1.1.2, 1.6.5.3 | QQR09240_1 | -
dihydronicotinamide adenine dinucleotide-coenzyme Q reductase | H+ + NADH + Ubiquinone-8 -> NAD + Ubiquinol-8 | cytosol | 7.1.1.2, 1.6.5.3 | QQR09240_1 | -
Complex I dehydrogenase | H+ + NADH + Ubiquinone-6 -> NAD + Ubiquinol-6 | cytosol | 7.1.1.2, 1.6.5.3 | QQR09240_1 | -
NADH dehydrogenase (menaquinone-7 & 4 protons) | 5 H+ [cytosol] + NADH [cytosol] + Menaquinone 7 [cytosol] -> NAD [cytosol] + 4 H+ [extracellular space] + mql7 [cytosol] | several | 7.1.1.2, 1.6.5.3 | QQR09240_1 | -
NADH dehydrogenase (methylmenaquinone-7 & 4 protons) | 5 H+ [cytosol] + NADH [cytosol] + methylmenaquinone 7 [cytosol] <-> NAD [cytosol] + 4 H+ [extracellular space] + methymenaquinol 7 [cytosol] | several | 7.1.1.2, 1.6.5.3 | QQR09240_1 | -
fumarate reductase | Fumarate + Menaquinol 8 -> Succinate + Menaquinone 8 | cytosol | 1.3.5.1 | QQR07851_1 and (QQR08270_1 or QQR10396_1) | -
fumarate reductase complex (i.e. FRD, involved in anaerobic respiration, repressed in aerobic respiration) | Succinate + Ubiquinone-8 -> Fumarate + Ubiquinol-8 | cytosol | 1.3.5.1 | QQR08270_1 or QQR10396_1 | -
fumarate reductase | Fumarate + 2-Demethylmenaquinol 8 -> Succinate + 2-Demethylmenaquinone 8 | cytosol | 1.3.5.1 | QQR07851_1 and (QQR08270_1 or QQR10396_1) | -
Succinic dehydrogenase | Succinate + Ubiquinone-6 -> Fumarate + Ubiquinol-6 | cytosol | 1.3.5.1 | QQR08270_1 or QQR10396_1 | -
succinate dehydrogenase (menaquinol 7:0 proton) | Fumarate [cytosol] + mql7 [extracellular space] <-> Succinate [cytosol] + Menaquinone 7 [extracellular space] | several | 1.3.5.1 | QQR07851_1 and (QQR08270_1 or QQR10396_1) | -
succinate dehydrogenase (methylmenaquinol 7: 0proton) | Fumarate [cytosol] + methymenaquinol 7 [extracellular space] -> Succinate [cytosol] + methylmenaquinone 7 [extracellular space] | several | 1.3.5.1 | QQR07851_1 and (QQR08270_1 or QQR10396_1) | -
quinone reductase | H+ + NADH + 2-Demethylmenaquinone 8 -> NAD + 2-Demethylmenaquinol 8 | cytosol | 7.1.1.2, 1.6.5.3 | QQR09240_1 | -
NADH dehydrogenase (demethylmenaquinone-8 & 3 protons) (periplasm) | NAD [cytosol] + 3 H+ [extracellular space] + 2-Demethylmenaquinol 8 [cytosol] -> 4 H+ [cytosol] + NADH [cytosol] + 2-Demethylmenaquinone 8 [cytosol] | several | 7.1.1.2, 1.6.5.3 | QQR09240_1 | -
NADH dehydrogenase (demethylmenaquinone-8 & 2.8 protons) | 3.8 H+ [cytosol] + NADH [cytosol] + 2-Demethylmenaquinone 8 [cytosol] -> NAD [cytosol] + 2.8 H+ [extracellular space] + 2-Demethylmenaquinol 8 [cytosol] | several | 7.1.1.2, 1.6.5.3 | QQR09240_1 | -
NADH dehydrogenase (menaquinone-8 & 0 protons) | H+ + NADH + Menaquinone 8 -> NAD + Menaquinol 8 | cytosol | 7.1.1.2, 1.6.5.3 | QQR09240_1 | -
NADH dehydrogenase (menaquinone-8 & 3 protons) (periplasm) | NAD [cytosol] + 3 H+ [extracellular space] + Menaquinol 8 [cytosol] -> 4 H+ [cytosol] + NADH [cytosol] + Menaquinone 8 [cytosol] | several | 7.1.1.2, 1.6.5.3 | QQR09240_1 | -
NADH dehydrogenase (menaquinone-8 & 2 protons) | 3 H+ [cytosol] + NADH [cytosol] + Menaquinone 8 [cytosol] -> NAD [cytosol] + 2 H+ [extracellular space] + Menaquinol 8 [cytosol] | several | 7.1.1.2, 1.6.5.3 | QQR09240_1 | -

Subsystem: aerobic respiration III (alternative oxidase pathway)